One subsystem of ecModel (SysBioChalmers/EnzymeConstrained_humanModels), a genome-scale metabolic model of Homo sapiens: 30 reactions and 9 genes.

reaction | equation | compartment | EC | gene rule | PMID
(No1) | H+ [cytosol] + lanosterol [cytosol] + NADPH [cytosol] + 0.0016244 prot_Q15392 [extracellular] → 24,25-dihydrolanosterol [cytosol] + NADP+ [cytosol] | several | - | DHCR24 | -
(No1) | 24,25-dihydrolanosterol [cytosol] + H+ [cytosol] + NADPH [cytosol] + O2 [cytosol] + 0.044092 prot_Q16850 [extracellular] → 4,4-dimethyl-14alpha-hydroxymethyl-5alpha-cholesta-8-en-3beta-ol [cytosol] + H2O [cytosol] + NADP+ [cytosol] | several | - | CYP51A1 | -
(No1) | 4,4-dimethyl-14alpha-hydroxymethyl-5alpha-cholesta-8-en-3beta-ol [cytosol] + H+ [cytosol] + NADPH [cytosol] + O2 [cytosol] + 0.044092 prot_Q16850 [extracellular] → 4,4-dimethyl-14alpha-formyl-5alpha-cholesta-8-en-3beta-ol [cytosol] + 2 H2O [cytosol] + NADP+ [cytosol] | several | - | CYP51A1 | -
(No1) | 4,4-dimethyl-14alpha-formyl-5alpha-cholesta-8-en-3beta-ol [cytosol] + NADPH [cytosol] + O2 [cytosol] + 0.044092 prot_Q16850 [extracellular] → 4,4-dimethyl-5alpha-cholesta-8,14-dien-3-beta-ol [cytosol] + formate [cytosol] + H2O [cytosol] + NADP+ [cytosol] | several | - | CYP51A1 | -
(arm) | 4,4-dimethyl-5alpha-cholesta-8,14-dien-3-beta-ol + H+ + NADPH → pmet_HMR_1540 | cytosol | - | LBR or TM7SF2 | -
(No1) | 0.00429 prot_Q14739 [extracellular] + pmet_HMR_1540 [cytosol] → 4,4-dimethyl-5alpha-cholesta-8-en-3-beta-ol [cytosol] + NADP+ [cytosol] | several | - | LBR | -
(arm) | 4,4-dimethyl-5alpha-cholesta-8-en-3-beta-ol + H+ + NADPH + O2 → pmet_HMR_1543 | cytosol | - | MSMO1 or FAXDC2 | -
(No1) | 1.177e-05 prot_Q15800 [extracellular] + pmet_HMR_1543 [cytosol] → 4alpha-hydroxymethyl-4beta-methyl-5alpha-cholesta-8-en-3beta-ol [cytosol] + H2O [cytosol] + NADP+ [cytosol] | several | - | MSMO1 | -
(arm) | 4alpha-hydroxymethyl-4beta-methyl-5alpha-cholesta-8-en-3beta-ol + H+ + NADPH + O2 → pmet_HMR_1544 | cytosol | - | MSMO1 or FAXDC2 | -
(No1) | 1.177e-05 prot_Q15800 [extracellular] + pmet_HMR_1544 [cytosol] → 4alpha-formyl-4beta-methyl-5alpha-cholesta-8-en-3beta-ol [cytosol] + 2 H2O [cytosol] + NADP+ [cytosol] | several | - | MSMO1 | -
(arm) | 4alpha-formyl-4beta-methyl-5alpha-cholesta-8-en-3beta-ol + H+ + NADPH + O2 → pmet_HMR_1545 | cytosol | - | MSMO1 or FAXDC2 | -
(No1) | 1.177e-05 prot_Q15800 [extracellular] + pmet_HMR_1545 [cytosol] → 4alpha-carboxy-4beta-methyl-5alpha-cholesta-8-en-3beta-ol [cytosol] + H2O [cytosol] + NADP+ [cytosol] | several | - | MSMO1 | -
(No1) | 4alpha-carboxy-4beta-methyl-5alpha-cholesta-8-en-3beta-ol [cytosol] + NADP+ [cytosol] + 1.1067e-06 prot_Q15738 [extracellular] → 4alpha-methyl-5alpha-cholesta-8-en-3-one [cytosol] + CO2 [cytosol] + H+ [cytosol] + NADPH [cytosol] | several | - | NSDHL | -
(No1) | 4alpha-methyl-5alpha-cholesta-8-en-3-one [cytosol] + H+ [cytosol] + NADPH [cytosol] + 0.00038052 prot_P56937 [extracellular] → 4alpha-methyl-cholesta-8-enol [cytosol] + NADP+ [cytosol] | several | - | HSD17B7 | -
(arm) | 4alpha-methyl-cholesta-8-enol + H+ + NADPH + O2 → pmet_HMR_1548 | cytosol | - | MSMO1 or FAXDC2 | -
(No1) | 1.177e-05 prot_Q15800 [extracellular] + pmet_HMR_1548 [cytosol] → 4alpha-hydroxymethyl-5alpha-cholesta-8-en-3beta-ol [cytosol] + H2O [cytosol] + NADP+ [cytosol] | several | - | MSMO1 | -
(arm) | 4alpha-hydroxymethyl-5alpha-cholesta-8-en-3beta-ol + H+ + NADPH + O2 → pmet_HMR_1549 | cytosol | - | MSMO1 or FAXDC2 | -
(No1) | 1.177e-05 prot_Q15800 [extracellular] + pmet_HMR_1549 [cytosol] → 4alpha-formyl-5alpha-cholesta-8-en-3beta-ol [cytosol] + 2 H2O [cytosol] + NADP+ [cytosol] | several | - | MSMO1 | -
(arm) | 4alpha-formyl-5alpha-cholesta-8-en-3beta-ol + H+ + NADPH + O2 → pmet_HMR_1550 | cytosol | - | MSMO1 or FAXDC2 | -
(No1) | 1.177e-05 prot_Q15800 [extracellular] + pmet_HMR_1550 [cytosol] → 4alpha-carboxy-5alpha-cholesta-8-en-3beta-ol [cytosol] + H2O [cytosol] + NADP+ [cytosol] | several | - | MSMO1 | -
(No1) | 4alpha-carboxy-5alpha-cholesta-8-en-3beta-ol [cytosol] + NADP+ [cytosol] + 1.1067e-06 prot_Q15738 [extracellular] → 5alpha-cholesta-8-en-3-one [cytosol] + CO2 [cytosol] + H+ [cytosol] + NADPH [cytosol] | several | - | NSDHL | -
(No1) | 5alpha-cholesta-8-en-3-one [cytosol] + H+ [cytosol] + NADPH [cytosol] + 0.00038052 prot_P56937 [extracellular] → cholestenol [cytosol] + NADP+ [cytosol] | several | - | HSD17B7 | -
(No1) | cholestenol [cytosol] + 0.00065669 prot_Q15125 [extracellular] → lathosterol [cytosol] | several | - | EBP | -
(No2) | 1.177e-05 prot_Q96IV6 [extracellular] + pmet_HMR_1550 [cytosol] → 4alpha-carboxy-5alpha-cholesta-8-en-3beta-ol [cytosol] + H2O [cytosol] + NADP+ [cytosol] | several | - | FAXDC2 | -
(No2) | 1.177e-05 prot_Q96IV6 [extracellular] + pmet_HMR_1549 [cytosol] → 4alpha-formyl-5alpha-cholesta-8-en-3beta-ol [cytosol] + 2 H2O [cytosol] + NADP+ [cytosol] | several | - | FAXDC2 | -
(No2) | 1.177e-05 prot_Q96IV6 [extracellular] + pmet_HMR_1548 [cytosol] → 4alpha-hydroxymethyl-5alpha-cholesta-8-en-3beta-ol [cytosol] + H2O [cytosol] + NADP+ [cytosol] | several | - | FAXDC2 | -
(No2) | 1.177e-05 prot_Q96IV6 [extracellular] + pmet_HMR_1545 [cytosol] → 4alpha-carboxy-4beta-methyl-5alpha-cholesta-8-en-3beta-ol [cytosol] + H2O [cytosol] + NADP+ [cytosol] | several | - | FAXDC2 | -
(No2) | 1.177e-05 prot_Q96IV6 [extracellular] + pmet_HMR_1544 [cytosol] → 4alpha-formyl-4beta-methyl-5alpha-cholesta-8-en-3beta-ol [cytosol] + 2 H2O [cytosol] + NADP+ [cytosol] | several | - | FAXDC2 | -
(No2) | 1.177e-05 prot_Q96IV6 [extracellular] + pmet_HMR_1543 [cytosol] → 4alpha-hydroxymethyl-4beta-methyl-5alpha-cholesta-8-en-3beta-ol [cytosol] + H2O [cytosol] + NADP+ [cytosol] | several | - | FAXDC2 | -
(No2) | 0.00429 prot_O76062 [extracellular] + pmet_HMR_1540 [cytosol] → 4,4-dimethyl-5alpha-cholesta-8-en-3-beta-ol [cytosol] + NADP+ [cytosol] | several | - | TM7SF2 | -

Subsystem: Cholesterol biosynthesis 3 (Kandustch-Russell pathway)